. (ModelSEED/MicrobiomeNotebooks): Amino sugar and nucleotide sugar metabolism
Organism: Ligilactobacillus ruminis ATCC 25644
11 reactions and 10 genes.
The model file names no subsystems; reactions are grouped by the subsystem or pathway that their identifiers have in BiGG, VMH, KEGG or MetaCyc, so a group may be only a fragment of its pathway.

- H2O + N-Acetyl-D-glucosamine 6-phosphate <-> Acetate + D-Glucosamine phosphate in the cytosol. N-Acetyl-D-glucosamine-6-phosphate amidohydrolase (EC 3.5.1.25), encoded by HPANHD_01940.
- H2O + D-Glucosamine phosphate -> NH3 + D-fructose-6-phosphate in the cytosol. D-glucosamine-6-phosphate aminohydrolase (ketol isomerizing) (EC 3.5.99.6), encoded by HPANHD_09535.
- D-Glucosamine1-phosphate <-> D-Glucosamine phosphate in the cytosol. D-Glucosamine 1-phosphate 1,6-phosphomutase (EC 5.4.2.10), encoded by HPANHD_03655 or HPANHD_08515.
- NADP + UDP-MurNAc <-> NADPH + H+ + UDP-N-acetylglucosamine enolpyruvate in the cytosol. UDP-N-acetylmuramate:NADP+ oxidoreductase (EC 1.1.1.158, 1.3.1.98), encoded by HPANHD_03870 or HPANHD_03870.
- Acetyl-CoA + D-Glucosamine1-phosphate -> CoA + H+ + N-Acetyl-D-glucosamine1-phosphate in the cytosol. Acetyl-CoA:D-glucosamine-1-phosphate N-acetyltransferase (EC 2.3.1.157), encoded by HPANHD_02630 and HPANHD_02630.
- UTP + N-Acetyl-D-glucosamine1-phosphate -> PPi + UDP-N-acetylglucosamine in the cytosol. UTP:N-acetyl-alpha-D-glucosamine-1-phosphate uridylyltransferase (EC 2.7.7.23), encoded by HPANHD_02630 and HPANHD_02630.
- H2O + UDP-N-acetylglucosamine -> UDP + N-Acetyl-D-mannosamine in the cytosol. UDP-N-acetyl-D-glucosamine 2-epimerase (EC 3.2.1.183, 5.1.3.14), encoded by HPANHD_03880.
- ATP + N-Acetyl-D-mannosamine -> ADP + H+ + N-Acetylmannosamine 6-phosphate in the cytosol. ATP:N-acyl-D-mannosamine 6-phosphotransferase (EC 2.7.1.60), encoded by HPANHD_01120.
- UDP-N-acetylglucosamine <-> UDP-N-acetyl-D-mannosamine in the cytosol. UDP-N-acetyl-D-glucosamine 2-epimerase (EC 5.1.3.14), encoded by HPANHD_03880.
- UDP-N-acetylglucosamine + Phosphoenolpyruvate -> Phosphate + UDP-N-acetylglucosamine enolpyruvate in the cytosol. Phosphoenolpyruvate:UDP-N-acetyl-D-glucosamine 1-carboxyvinyl-transferase (EC 2.5.1.7), encoded by HPANHD_02740 or HPANHD_07515.
- UDP-N-acetylglucosamine -> UDP-N-acetyl-D-galactosamine in the cytosol. UDP-N-acetyl-D-glucosamine 4-epimerase (EC 5.1.3.2, 5.1.3.7), no gene assigned.

Genes: HPANHD_03880, HPANHD_01940, HPANHD_01120, HPANHD_09535, HPANHD_03870, HPANHD_02740, HPANHD_07515, HPANHD_02630, HPANHD_03655, HPANHD_08515